SRR9219909.asm1 (Gibbons-Lab/2021_microbiome_course_data): Purine metabolism
Organism: an organism or community that the file does not name
12 reactions and 8 genes.
The model file names no subsystems; reactions are grouped by the subsystem or pathway that their identifiers have in BiGG, VMH, KEGG or MetaCyc, so a group may be only a fragment of its pathway.

reaction | equation | compartment | EC | gene rule | PMID
DGTP:pyruvate 2-O-phosphotransferase, cytosol | DGDP + H+ + Phosphoenolpyruvate → DGTP + Pyruvate | cytosol | 2.7.1.40 | k141_247_238 | -
ANTDR | ATP + Reduced FMN → DATP + FMN C17H19N4O9P + H2O | cytosol | - | k141_139_250 | -
AP3S | ADP + ATP + 4 H+ → P1,P3-Bis(5-adenosyl) triphosphate + Diphosphate | cytosol | - | k141_134_62 | -
TPHAP | H2O + P1,P3-Bis(5-adenosyl) triphosphate → ADP + AMP + 5 H+ | cytosol | - | - | -
ATAH_1 | Allantoate + H2O ⇌ (-)-Ureidoglycolate + Urea | cytosol | - | - | -
Deoxyguanosine kinase | ATP + Deoxyguanosine → ADP + DGMP + H+ | cytosol | 2.7.1.113, 2.7.1.145, 2.7.1.74 | k141_247_82 | -
GDPDPKE | ATP + GTP + 6 H+ → AMP + PppGpp | cytosol | - | k141_139_35 or k141_139_65 | -
GDTPR | H2O + PppGpp → 8 H+ + Phosphate + Guanosine 3',5'-bis(diphosphate) | cytosol | - | k141_139_65 or k141_247_207 | -
PPGPPDPE | H2O + PppGpp → GTP + 7 H+ + Diphosphate | cytosol | - | k141_139_35 | -
Ribosylpyrimidine nucleosidase | Guanosine + H2O → Guanine + D-Ribose | cytosol | 3.2.2.1, 3.2.2.8 | k141_247_59 | -
RNTR2_2 | Reduced FMN + GTP → DGTP + FMN C17H19N4O9P + H2O | cytosol | - | k141_139_250 | -
DATP:pyruvate O2-phosphotransferase Purine metabolism EC:2.7.1.40 | DADP + H+ + Phosphoenolpyruvate → DATP + Pyruvate | cytosol | 2.7.1.40 | k141_247_238 | -

Genes: k141_247_238, k141_139_250, k141_134_62, k141_247_82, k141_139_35, k141_139_65, k141_247_207, k141_247_59